One subsystem of AGORA2 Streptococcus agalactiae CCUG 44110, a genome-scale metabolic model of Streptococcus agalactiae CCUG 44110, version 2.01: 9 reactions and 12 genes.

reaction | equation | compartment | EC | gene rule | PMID
D-Glyceraldehyde 3-phosphate phosphatase | L-arginine + Glyceraldehyde 3-phosphate <=> proton + L-N2-(2-Carboxyethyl)arginine + hydrogenphosphate | cytosol | - | SAG0072_RS111850 or WP_001226236.1 or WP_000357881.1 or SAG0072_RS111735 | -
Carboxylic Acid Dissociation | Carbon dioxide + Water <=> proton + Bicarbonate | cytosol | 4.2.1.1 | SAG0072_RS113320 or (WP_000214745.1 or QOR44_RS02155) | -
S-Adenosyl-L-Methionine:tRNA Guanine N7-Methyltransferase; | tRNA-Containing-N7-Methylguanine + S-Adenosyl-L-homocysteine + proton <=> tRNA-Guanine + S-Adenosyl-L-methionine | cytosol | 2.1.1.33 | WP_000670030.1 | -
alcohol:NAD+ oxidoreductase | 2-Hydroxymethylnaphthalene + Nicotinamide adenine dinucleotide <=> 2-Naphthaldehyde + proton + Nicotinamide adenine dinucleotide - reduced | cytosol | - | SAG0072_RS119350 or QOR44_RS07990 or SAG0072_RS119355 | -
alcohol:NAD+ oxidoreductase | 1-Hydroxymethylnaphthalene + Nicotinamide adenine dinucleotide <=> 1-Naphthaldehyde + proton + Nicotinamide adenine dinucleotide - reduced | cytosol | - | SAG0072_RS119355 or SAG0072_RS119350 or QOR44_RS07990 | -
primary_alcohol:NAD+ oxidoreductase | Primary alcohol + Nicotinamide adenine dinucleotide <=> Aldehyde + proton + Nicotinamide adenine dinucleotide - reduced | cytosol | - | SAG0072_RS119350 or QOR44_RS07990 or SAG0072_RS119355 | -
Secondary_alcohol:NAD+ oxidoreductase | Secondary alcohol + Nicotinamide adenine dinucleotide <=> proton + Ketone + Nicotinamide adenine dinucleotide - reduced | cytosol | - | SAG0072_RS119350 or QOR44_RS07990 or SAG0072_RS119355 | -
CTP:D-Tagatose 6-Phosphate 1-Phosphotransferase | D-tagatofuranose 6-phosphate(2-) + CTP <=> D-tagatofuranose 1,6-bisphosphate(4-) + CDP + proton | cytosol | - | SAG0072_RS118365 | -
ITP:D-Tagatose 6-Phosphate 1-Phosphotransferase | D-tagatofuranose 6-phosphate(2-) + ITP(3-) <=> D-tagatofuranose 1,6-bisphosphate(4-) + proton + IDP(3-) | cytosol | - | SAG0072_RS118365 | -

Genes: SAG0072_RS111850, WP_001226236.1, WP_000357881.1, SAG0072_RS111735, SAG0072_RS113320, WP_000214745.1, QOR44_RS02155, WP_000670030.1, SAG0072_RS119350, QOR44_RS07990, SAG0072_RS119355, SAG0072_RS118365

Subsystem: Miscellaneous